Pyruvate metabolism in Anaplasma marginale (strain Florida)
Subsystem of Path2Models BMID000000140954, a genome-scale metabolic model of Anaplasma marginale (strain Florida). It holds 14 reactions and 15 genes.
The model assigns no subsystems; reactions are grouped by the KEGG pathway of their KEGG reaction, so a group may be only a fragment of its pathway. Arrows are two-way because the pipeline did not curate directions.

- succinate(2-) + Ubiquinone <=> Ubiquinol + fumarate(2-) in the intracellular. Succinate:ubiquinone oxidoreductase (EC 1.3.5.1), encoded by sdhA [AMF_125] or AMF_RS05700 [AMF_126] or sdhC [AMF_215] or sdhD [AMF_217].
- H2O + fumarate(2-) <=> (S)-malate in the intracellular. (S)-malate hydro-lyase (fumarate-forming) (EC 4.2.1.2), encoded by fumC [AMF_718].
- H(+) + NADH(2-) + oxaloacetate <=> NAD(+) + (S)-malate in the intracellular. (S)-malate:NAD+ oxidoreductase (EC 1.1.1.299, 1.1.1.37, 1.1.1.38), encoded by mdh [AMF_421].
- CO(2) + pyruvate + NADPH <=> NADP(+) + (S)-malate in the intracellular. (S)-Malate:NADP+ oxidoreductase(oxaloacetate-decarboxylating) (EC 1.1.1.38, 1.1.1.39, 1.1.1.40, 4.1.1.3), encoded by AMF_RS05155 [AMF_020].
- NAD(+) + (S)-malate <=> NADH(2-) + CO(2) + pyruvate in the intracellular. (S)-malate:NAD+ oxidoreductase (decarboxylating) (EC 1.1.1.38, 1.1.1.39, 1.1.1.40, 4.1.1.3), encoded by AMF_RS05155 [AMF_020].
- H(+) + H(+) + pyruvate + Thiamine diphosphate <=> CO(2) + 2-Hydroxyethyl-ThPP in the intracellular. pyruvate:thiamin diphosphate acetaldehydetransferase (decarboxylating) (EC 1.2.4.1, 2.2.1.6, 4.1.1.1), encoded by pdhA [AMF_071] or AMF_RS10095 [AMF_1025] or lpdA [AMF_156] or lpdA [AMF_591] or AMF_RS09485 [AMF_900].
- H(+) + [Dihydrolipoyllysine-residue acetyltransferase] S-acetyldihydrolipoyllysine + Thiamine diphosphate <=> 2-Hydroxyethyl-ThPP + Enzyme N6-(lipoyl)lysine in the intracellular. R03270 (EC 1.2.4.1), encoded by pdhA [AMF_071] or AMF_RS10095 [AMF_1025] or lpdA [AMF_156] or lpdA [AMF_591] or AMF_RS09485 [AMF_900].
- H(+) + NADH(2-) + Enzyme N6-(lipoyl)lysine <=> dihydrolipoylprotein + NAD(+) in the intracellular. enzyme N6-(dihydrolipoyl)lysine:NAD+ oxidoreductase (EC 1.8.1.4), encoded by lpdA [AMF_156] or lpdA [AMF_591] or AMF_RS06560 [AMF_295] or sucB [AMF_821] or pdhA [AMF_071] or AMF_RS10095 [AMF_1025] or AMF_RS09485 [AMF_900].
- dihydrolipoylprotein + acetyl-CoA(4-) <=> CoA + [Dihydrolipoyllysine-residue acetyltransferase] S-acetyldihydrolipoyllysine in the intracellular. acetyl-CoA:enzyme N6-(dihydrolipoyl)lysine S-acetyltransferase (EC 2.3.1.12), encoded by AMF_RS09485 [AMF_900] or pdhA [AMF_071] or AMF_RS10095 [AMF_1025] or lpdA [AMF_156] or lpdA [AMF_591].
- H(+) + CO(2) + reduced ferredoxin + acetyl-CoA(4-) <=> CoA + oxidized ferredoxin + pyruvate in the intracellular. pyruvate:ferredoxin 2-oxidoreductase (CoA-acetylating) (EC 1.2.7.-, 1.2.7.1), encoded by pdhA [AMF_071] or AMF_RS10095 [AMF_1025] or lpdA [AMF_156] or lpdA [AMF_591] or AMF_RS09485 [AMF_900].
- pyruvate + ATP + phosphate <=> H(+) + diphosphate(3-) + AMP + phosphoenolpyruvate in the intracellular. ATP:pyruvate,phosphate phosphotransferase (EC 2.7.9.1), encoded by ppdK [AMF_145].
- pyruvate + ATP <=> H(+) + ADP + phosphoenolpyruvate in the intracellular. ATP:pyruvate 2-O-phosphotransferase (EC 2.7.1.40), encoded by ndk [AMF_859].
- CoA + pyruvate <=> acetyl-CoA(4-) + formate in the intracellular. Acetyl-CoA:formate C-acetyltransferase (EC 1.97.1.4, 2.3.1.54), encoded by pdhA [AMF_071] or AMF_RS10095 [AMF_1025] or lpdA [AMF_156] or lpdA [AMF_591] or AMF_RS09485 [AMF_900].
- H(+) + oxaloacetate + NADPH <=> NADP(+) + (S)-malate in the intracellular. (S)-malate:NADP+ oxidoreductase (EC 1.1.1.299, 1.1.1.82), encoded by mdh [AMF_421].

Genes: pdhA, AMF_RS10095, lpdA, AMF_RS09485, AMF_RS06560, sucB, fumC, mdh, ppdK, AMF_RS05155, ndk, sdhA, AMF_RS05700, sdhC, sdhD